# Valine, leucine and isoleucine degradation - Helicobacter pylori v225d
KEGG pathway hpv00280
Organism: Helicobacter pylori v225d (Prokaryotes > Bacteria > Campylobacterota > Helicobacter)
Genes are placed on KEGG's reference pathway by orthology. The organism may not use every step.
Only part of this genome's gene assignments is listed here.
Class: Metabolism > Amino acid metabolism

Reactions
* L-Leucine <=> 4-Methyl-2-oxopentanoate. L-Leucine + 2-Oxoglutarate <=> 4-Methyl-2-oxopentanoate + L-Glutamate (R01090, EC 2.6.1.42). Catalysed by branched-chain amino acid aminotransferase: ilvE (HPV225_1547).
* Acetyl-CoA <=> Acetoacetyl-CoA. 2 Acetyl-CoA <=> CoA + Acetoacetyl-CoA (R00238, EC 2.3.1.9). Catalysed by acetyl-CoA C-acetyltransferase: HPV225_0697.
* Acetoacetate <=> Acetoacetyl-CoA. Succinyl-CoA + Acetoacetate <=> Succinate + Acetoacetyl-CoA (R00410, EC 2.8.3.5). Catalysed by 3-oxoacid CoA-transferase subunit A: HPV225_0698; 3-oxoacid CoA-transferase subunit B: HPV225_0699.
* L-Valine <=> 3-Methyl-2-oxobutanoic acid. L-Valine + 2-Oxoglutarate <=> 3-Methyl-2-oxobutanoic acid + L-Glutamate (R01214, EC 2.6.1.42). Catalysed by branched-chain amino acid aminotransferase: ilvE.
* L-Isoleucine <=> (S)-3-Methyl-2-oxopentanoic acid. L-Isoleucine + 2-Oxoglutarate <=> (S)-3-Methyl-2-oxopentanoic acid + L-Glutamate (R02199, EC 2.6.1.42). Catalysed by branched-chain amino acid aminotransferase: ilvE.
